GCF_016027455.1 (allons42/eBiota): Glycine, serine, alanine, and threonine metabolism
Organism: an organism or community that the file does not name
4 reactions and 5 genes.
The model file names no subsystems; reactions are grouped by the subsystem or pathway that their identifiers have in BiGG, VMH, KEGG or MetaCyc, so a group may be only a fragment of its pathway.

reaction | equation | compartment | EC | gene rule | PMID
GLYATi: Glycine C acetyltransferase  irreversible | L-2-Amino-3-oxobutanoate + Coenzyme A → Acetyl-CoA + Glycine | cytosol | 2.3.1.37 | WP_006028361.1 | -
HSDx | L-Homoserine + Nicotinamide adenine dinucleotide ⇌ L-Aspartate 4-semialdehyde + H+ + Nicotinamide adenine dinucleotide - reduced | cytosol | 1.1.1.3 | WP_015601717.1 | -
THRA2i: L-allo-Threonine Aldolase | L-Allo-threonine → Acetaldehyde + Glycine | cytosol | 4.1.2.5 | WP_006025435.1 or WP_043283201.1 | -
THRAi: Threonine aldolase | L-Threonine → Acetaldehyde + Glycine | cytosol | 4.1.2.5 | WP_006025435.1 or WP_006027777.1 or WP_043283201.1 | -